SRR9220216.asm1 (Gibbons-Lab/2021_microbiome_course_data): Terpenoid backbone biosynthesis
Organism: an organism or community that the file does not name
6 reactions and 4 genes.
The model file names no subsystems; reactions are grouped by the subsystem or pathway that their identifiers have in BiGG, VMH, KEGG or MetaCyc, so a group may be only a fragment of its pathway.

reaction | equation | compartment | EC | gene rule | PMID
MECDPDH4E | 2-C-methyl-D-erythritol 2,4-cyclodiphosphate + Reduced ferredoxin + H+ ⇌ Oxidized ferredoxin + 1-hydroxy-2-methyl-2-(E)-butenyl 4-diphosphate + H2O | cytosol | - | k141_128_62 | -
1-hydroxy-2-methyl-2-(E)-butenyl 4-diphosphate reductase (dmpp) | 1-hydroxy-2-methyl-2-(E)-butenyl 4-diphosphate + H+ + NADPH → Dimethylallyl diphosphate + H2O + NADP+ | cytosol | 1.17.1.2 | k141_283_82 | -
1-hydroxy-2-methyl-2-(E)-butenyl 4-diphosphate reductase (ipdp) | 1-hydroxy-2-methyl-2-(E)-butenyl 4-diphosphate + H+ + NADPH → H2O + Isopentenyl diphosphate + NADP+ | cytosol | 1.17.1.2 | k141_283_82 | -
Geranylgeranyltranstransferase | Geranylgeranyl diphosphate + Isopentenyl diphosphate → All trans Pentaprenyl diphosphate + Diphosphate | cytosol | 2.5.1.81 | k141_35_26 or k141_84_36 | -
Trans pentaprenyltranstransferase | Isopentenyl diphosphate + All trans Pentaprenyl diphosphate → All trans Hexaprenyl diphosphate + Diphosphate | cytosol | 2.5.1.- | k141_84_36 | -
2C-methyl-D-erythritol 2,4 cyclodiphosphate dehydratase | 2-C-methyl-D-erythritol 2,4-cyclodiphosphate + NADPH → 1-hydroxy-2-methyl-2-(E)-butenyl 4-diphosphate + H2O + NADP+ | cytosol | - | k141_128_62 | -